Vitamins and Cofactor Biosynthesis in Propionibacterium humerusii P08
Subsystem of EMBL GEMs Propionibacterium humerusii P08, a genome-scale metabolic model of Propionibacterium humerusii P08. It holds 3 reactions and 3 genes.
The model file names no subsystems; reactions are grouped by the subsystem or pathway that their identifiers have in BiGG, VMH, KEGG or MetaCyc, so a group may be only a fragment of its pathway.

reaction | equation | compartment | EC | gene rule | PMID
Acyl Carrier Protein Synthase | CoA + H2O => 2 H+ + Pantetheine 4'-phosphate + Adenosine 3',5'-bisphosphate | cytosol | 3.6.1.- | WP_002529120.1 | -
2C-methyl-D-erythritol 2,4 cyclodiphosphate dehydratase | 2-C-methyl-D-erythritol 2,4-cyclodiphosphate + H+ + Ferredoxin (reduced form 4:2) => 1-hydroxy-2-methyl-2-(E)-butenyl 4-diphosphate + H2O + Ferredoxin (oxidized form 4:2) | cytosol | - | WP_002526996.1 | -
Phosphopantothenate-cysteine ligase | D-4'-Phosphopantothenate + CTP + L-Cysteine => N-((R)-4-Phosphopantothenoyl)-L-cysteine + CDP + H+ + Phosphate | cytosol | 6.3.2.5 | coaBC [WP_002526804_1] | -

Genes: WP_002529120.1, WP_002526996.1, coaBC